One subsystem of AGORA2 Enterococcus faecalis B5076, a genome-scale metabolic model of Enterococcus faecalis B5076, version 2.01: 3 reactions and 3 genes.

- 2 H+ + 2 superoxide => Hydrogen peroxide + O2 in the cytosol. Superoxide Dismutase (EC 1.15.1.1), encoded by SQU_RS06155. KEGG R00275; MetaNetX MNXR104498.
- Hydrogen peroxide + Reduced thioredoxin => 2 H2O + Oxidized thioredoxin in the cytosol. hydrogen peroxide reductase (thioredoxin) (EC 1.11.1.7), encoded by SQU_RS10480. MetaNetX MNXR84323.
- 2 Hydrogen peroxide => 2 H2O + O2 in the cytosol. Hydrogen-Peroxide:Hydrogen-Peroxide Oxidoreductase Ec:1.11.1.6, encoded by SQU_RS11425. MetaNetX MNXR1045.

Subsystem: ROS detoxification